Arginine and proline metabolism in Enterococcus faecium UAA952
Subsystem of AGORA2 Enterococcus faecium UAA952, a genome-scale metabolic model of Enterococcus faecium UAA952, version 2.01. It holds 12 reactions and 14 genes.

1. 5-deoxyadenosine nuclosidase
   5-Deoxyadenosine + H2O => 5-deoxyribose + Adenine  (cytosol)

2. Arginine deiminase, EC 3.5.3.6
   L-arginine + H2O => L-citrulline + Ammonium  (cytosol)
   Genes: U9K_RS17595

3. Carbamate kinase, EC 2.7.2.2
   ATP + CO2 + Ammonium <=> ADP + Carbamoyl phosphate + 2 H+  (cytosol)
   Genes: U9K_RS17585

4. L-Erythro-4-Hydroxyglutamate:2-Oxoglutarate Aminotransferase, EC 2.6.1.1
   2-Oxoglutarate + erythro-4-hydroxy-L-glutamate(1-) => 4-hydroxy-2-oxoglutarate(2-) + L-glutamate  (cytosol)
   Genes: U9K_RS12280 or U9K_RS08730 or U9K_RS07940

5. 2-dehydro-3-deoxy-phosphogluconate aldolase, EC 4.1.2.14
   4-hydroxy-2-oxoglutarate(2-) <=> glyoxylate + Pyruvate  (cytosol)
   Genes: (U9K_RS14535 or U9K_RS10900) and U9K_RS10900

6. glutamate 5-kinase, EC 2.7.2.11
   ATP + L-glutamate => ADP + L-Glutamate 5-phosphate  (cytosol)
   Genes: 1158544.3.2508.peg

7. Glutamate-5-semialdehyde dehydrogenase, reversible, EC 1.2.1.41
   L-Glutamate 5-phosphate + H+ + NADPH <=> L-Glutamate 5-semialdehyde + NADP+ + phosphate  (cytosol)
   Genes: 1158544.3.2507.peg

8. ornithine transacetylase, EC 2.3.1.35
   N(2)-acetyl-L-ornithine + L-glutamate <=> N-acetyl-L-glutamate(2-) + Ornithine  (cytosol)
   Genes: 1158544.3.2935_17.peg

9. ornithine cyclodeaminase, EC 4.3.1.12
   Ornithine => Ammonium + L-proline  (cytosol)
   Genes: 1158544.3.2388.peg or 1158544.3.2954.peg

10. L-ProlineNADP+ 5-oxidoreductase, EC 1.5.1.2
   NADP+ + L-proline <=> 1-Pyrroline-5-carboxylate + 2 H+ + NADPH  (cytosol)
   Genes: U9K_RS06730

11. L-ProlineNAD+ 5-Oxidoreductase, EC 1.5.1.2, 1.5.99.8
   NAD+ + L-proline => 1-Pyrroline-5-carboxylate + 2 H+ + NADH  (cytosol)
   Genes: U9K_RS06730

12. methylthioadenosine nucleosidase, EC 3.2.2.16
   5-Methylthioadenosine + H2O => 5-Methylthio-D-ribose + Adenine  (cytosol)
   Genes: U9K_RS12220 and U9K_RS12220

Genes: U9K_RS17595, U9K_RS17585, U9K_RS14535, U9K_RS10900, U9K_RS12280, U9K_RS08730, U9K_RS07940, 1158544.3.2507.peg, 1158544.3.2508.peg, U9K_RS12220, 1158544.3.2388.peg, 1158544.3.2954.peg, 1158544.3.2935_17.peg, U9K_RS06730